AGORA2 Salmonella enterica subsp enterica serovar Agona str 10 A 05: Nucleotide interconversion
Organism: Salmonella enterica subsp enterica serovar Agona str 10 A 05
83 reactions and 67 genes.

1. 2,3-Cyclic UMP 3-nucleotidohydrolase, EC 3.1.4.16
   2,3-cyclic UMP(1-) + H2O → 3-UMP(2-) + H+  (cytosol)
   Genes: WP_000589380.1 or SA10_RS26900

2. 2,3-Cyclic CMP 3-nucleotidohydrolase, EC 3.1.4.16
   2,3-Cyclic CMP + H2O → 3-cmp + H+  (cytosol)
   Genes: SA10_RS26900 or WP_000589380.1

3. 2,3-Cyclic AMP 3-nucleotidohydrolase, EC 3.1.4.16
   2,3-Cyclic AMP + H2O → 3-AMP(2-) + H+  (cytosol)
   Genes: WP_000589380.1 or SA10_RS26900

4. 2,3-Cyclic GMP 3-nucleotidohydrolase, EC 3.1.4.16
   2,3-Cyclic GMP + H2O → 3-GMP + H+  (cytosol)
   Genes: SA10_RS26900 or WP_000589380.1

5. Adenylate Kinase, EC 2.7.4.3
   AMP + ATP ⇌ 2 ADP  (cytosol)
   Genes: 1265679.3.802_17.peg

6. adenylate kinase (Inorganic triphosphate), EC 2.7.4.3
   AMP + triphosphate(5-) ⇌ ADP + Diphosphate  (cytosol)
   Genes: WP_001220237.1 or SA10_RS10425

7. Adentylate Kinase (GTP), EC 2.7.4.10, 2.7.4.4
   AMP + GTP ⇌ ADP + GDP  (cytosol)
   Genes: 1265679.3.802_17.peg

8. Adenylate Cyclase, EC 4.6.1.1
   ATP → 3,5-cyclic AMP(1-) + Diphosphate  (cytosol)
   Genes: (SA10_RS14835 or WP_000281716.1 or SA10_RS24005) or (SA10_RS14835 or WP_000281716.1 or SA10_RS24005)

9. 3, 5-Cyclic-Nucleotide Phosphodiesterase, EC 3.1.4.17, 3.1.4.53
   3,5-cyclic AMP(1-) + H2O → AMP + H+  (cytosol)
   Genes: SA10_RS09510

10. ADPribose Diphosphatase, EC 3.6.1.13
   ADPribose + H2O → AMP + 2 H+ + alpha-D-Ribose 5-phosphate  (cytosol)
   Genes: SA10_RS09520

11. AMP nucleosidase, EC 3.2.2.4
   AMP + H2O → Adenine + alpha-D-Ribose 5-phosphate  (cytosol)
   Genes: SA10_RS22310 or WP_000428200.1

12. Purine-Nucleoside Phosphorylase (Adenosine), EC 2.4.2.1
   Adenosine + phosphate ⇌ Adenine + alpha-D-Ribose 1-phosphate  (cytosol)
   Genes: SA10_RS25830 or SA10_RS18780 or (WP_001119748.1 or WP_000224864.1)

13. Purine-Nucleoside Phosphorylase (Xanthosine), EC 2.4.2.-, 2.4.2.1
   phosphate + xanthosine ⇌ alpha-D-Ribose 1-phosphate + Xanthine  (cytosol)
   Genes: SA10_RS25830 or SA10_RS18780 or (WP_001119748.1 or WP_000224864.1)

14. Ap4A hydrolase, EC 3.6.1.41
   P(1),P(4)-bis(5-adenosyl) tetraphosphate(4-) + H2O → 2 ADP + 2 H+  (cytosol)
   Genes: SA10_RS11360

15. 3, 5-Bisphosphate Nucleotidase, EC 3.1.3.7, 3.1.3.97
   H2O + adenosine 3,5-bismonophosphate(4-) → AMP + phosphate  (cytosol)
   Genes: SA10_RS26895

16. 3,5-Cyclic-nucleotide 5-nucleotidohydrolase
   3,5-Cyclic nucleotide + H2O ⇌ Nucleoside 5-phosphate  (cytosol)
   Genes: SA10_RS09510

17. ATPcytidine 5-Phosphotransferase, EC 2.7.1.213, 2.7.1.48
   ATP + Cytidine → ADP + CMP + H+  (cytosol)
   Genes: SA10_RS21705 or WP_000132082.1 or (WP_000806795.1 or SA10_RS08500)

18. cytidine kinase (GTP), EC 2.7.1.213, 2.7.1.48
   Cytidine + GTP → CMP + GDP + H+  (cytosol)
   Genes: SA10_RS21705 or WP_000132082.1 or (SA10_RS08500 or WP_000806795.1)

19. Cytidylate Kinase (CMP), EC 2.7.4.14, 2.7.4.25
   ATP + CMP ⇌ ADP + CDP  (cytosol)
   Genes: WP_000125007.1 or SA10_RS19730

20. adenylate kinase (CTP)
   AMP + CTP ⇌ ADP + CDP  (cytosol)
   Genes: 1265679.3.802_17.peg

21. Nucleoside-Diphosphate Kinase (ATP:CDP), EC 2.7.4.6
   ATP + CDP ⇌ ADP + CTP  (cytosol)
   Genes: SA10_RS19295 or WP_000963846.1

22. dCTP deaminase, EC 3.5.4.13
   CTP + H2O + H+ → Ammonium + UTP  (cytosol)
   Genes: SA10_RS21710 or WP_001234783.1

23. CTP Synthase (NH3), EC 6.3.4.2
   ATP + Ammonium + UTP → ADP + CTP + 2 H+ + phosphate  (cytosol)
   Genes: SA10_RS08345 or (WP_000207646.1 or SA10_RS15230)

24. ribonucleoside-triphosphate reductase (CTP), EC 1.17.4.2
   CTP + Reduced thioredoxin → dCTP + H2O + Oxidized thioredoxin  (cytosol)
   Genes: SA10_RS26660

25. adenylate kinase (dCTP)
   AMP + dCTP ⇌ ADP + dCDP  (cytosol)
   Genes: 1265679.3.802_17.peg

26. Cytidylate Kinase (dCMP), EC 2.7.4.13, 2.7.4.14, 2.7.4.25
   ATP + dCMP ⇌ ADP + dCDP  (cytosol)
   Genes: WP_000125007.1 or SA10_RS19730

27. Nucleoside-Diphosphate Kinase (ATP:dCDP), EC 2.7.4.6
   ATP + dCDP ⇌ ADP + dCTP  (cytosol)
   Genes: SA10_RS19295 or WP_000963846.1

28. dCTP deaminase, EC 3.5.4.13
   dCTP + H2O + H+ → dUTP + Ammonium  (cytosol)
   Genes: WP_001234783.1 or SA10_RS21710

29. adenylate kinase (dUTP)
   AMP + dUTP ⇌ ADP + dUDP  (cytosol)
   Genes: 1265679.3.802_17.peg

30. Nucleoside-Diphosphate Kinase (ATP:dUDP), EC 2.7.4.6
   ATP + dUDP ⇌ ADP + dUTP  (cytosol)
   Genes: SA10_RS19295 or WP_000963846.1

31. ATP:dUMP Phosphotransferase, EC 3.2.1.18
   ATP + dUMP ⇌ ADP + dUDP  (cytosol)
   Genes: WP_000046966.1 or SA10_RS13635

32. UTPcytidine 5-phosphotransferase, EC 2.7.1.48
   Cytidine + UTP → CMP + H+ + UDP  (cytosol)
   Genes: SA10_RS21705 or WP_000132082.1 or (SA10_RS08500 or WP_000806795.1)

33. Nucleoside-Diphosphate Kinase (ATP:UDP), EC 2.7.4.6
   ATP + UDP ⇌ ADP + UTP  (cytosol)
   Genes: 1265679.3.2761_16.peg

34. ribonucleoside-triphosphate reductase (UTP), EC 1.17.4.2
   Reduced thioredoxin + UTP → dUTP + H2O + Oxidized thioredoxin  (cytosol)
   Genes: SA10_RS26660

35. Uridine triphosphate:AMP phosphotransferase, EC 2.7.4.10
   AMP + UTP ⇌ ADP + UDP  (cytosol)
   Genes: 1265679.3.802_17.peg

36. Ribonucleoside-Diphosphate Reductase (CDP), EC 1.17.4.1
   CDP + Reduced thioredoxin → dCDP + H2O + Oxidized thioredoxin  (cytosol)
   Genes: SA10_RS15690 or (SA10_RS06925 and SA10_RS06935 and SA10_RS06930) or SA10_RS15695

37. Deoxyguanylate Kinase (dGMP:ATP), EC 2.7.4.12, 2.7.4.13, 2.7.4.8
   ATP + dGMP ⇌ ADP + dGDP  (cytosol)
   Genes: (WP_000046966.1 or SA10_RS13635) or (WP_000046966.1 or SA10_RS13635)

38. adenylate kinase (dGTP)
   AMP + dGTP ⇌ ADP + dGDP  (cytosol)
   Genes: 1265679.3.802_17.peg

39. Nucleoside-Diphosphate Kinase (ATP:dGDP), EC 2.7.4.6
   ATP + dGDP ⇌ ADP + dGTP  (cytosol)
   Genes: SA10_RS19295 or WP_000963846.1

40. Deoxyuridine Kinase (ATP:Deoxyuridine), EC 2.7.1.145, 2.7.1.21
   ATP + Deoxyuridine → ADP + dUMP + H+  (cytosol)
   Genes: (WP_000068097.1 or SA10_RS17150) or WP_001173663.1

41. Thymidylate Synthase, EC 2.1.1.45
   dUMP + 5,10-Methylenetetrahydrofolate → 7,8-Dihydrofolate + dTMP  (cytosol)
   Genes: 1265679.3.392_20.peg

42. DTMP Kinase, EC 2.7.4.12, 2.7.4.13, 2.7.4.9
   ATP + dTMP → ADP + dTDP  (cytosol)
   Genes: WP_000535396.1 or SA10_RS20805

43. adenylate kinase (dTTP)
   AMP + dTTP ⇌ ADP + dTDP  (cytosol)
   Genes: 1265679.3.802_17.peg

44. Nucleoside-Diphosphate Kinase (ATP:dTDP), EC 2.7.4.6
   ATP + dTDP ⇌ ADP + dTTP  (cytosol)
   Genes: SA10_RS19295 or WP_000963846.1

45. Deoxyuridine Phosphorylase, EC 2.4.2.1, 2.4.2.2, 2.4.2.3, 2.4.2.4
   Deoxyuridine + phosphate ⇌ 2-Deoxy-D-ribose 1-phosphate + uracil  (cytosol)
   Genes: SA10_RS25830 or (WP_001119748.1 or WP_000224864.1)

46. guanosine-5-triphosphate,3-diphosphate diphosphatase, EC 3.6.1.40
   Guanosine 3-diphosphate 5-triphosphate + H2O → H+ + phosphate + Guanosine 3,5-bis(diphosphate)  (cytosol)
   Genes: WP_001089447.1 or SA10_RS24110

47. guanosine-3,5-bis(diphosphate) 3-diphosphatase, EC 3.1.7.2
   H2O + Guanosine 3,5-bis(diphosphate) → GDP + Diphosphate  (cytosol)
   Genes: SA10_RS08400 or SA10_RS13625

48. Inosine hydrolase, EC 3.2.2.8
   H2O + Inosine → Hypoxanthine + D-ribose  (cytosol)
   Genes: SA10_RS25440

49. Nucleoside-Diphosphate Kinase (ATP:GDP), EC 2.7.4.6
   ATP + GDP ⇌ ADP + GTP  (cytosol)
   Genes: SA10_RS19295 or WP_000963846.1

50. Nucleoside-Diphosphate Kinase (ATP:DIDP), EC 2.7.4.6
   ATP + dIDP ⇌ ADP + dITP(4-)  (cytosol)
   Genes: WP_000963846.1

51. ATP:nucleoside-phosphate phosphotransferase
   ATP + Nucleoside phosphate ⇌ ADP + Nucleoside diphosphate  (cytosol)
   Genes: SA10_RS13635 or WP_000046966.1

52. 5-Nucleotidase (dAMP), EC 3.1.3.5, 3.1.3.89
   dAMP(2-) + H2O → 2-deoxyadenosine + phosphate  (cytosol)
   Genes: SA10_RS10395 or SA10_RS25525 or SA10_RS23520

53. Deoxyadenosine Deaminase, EC 3.5.4.4
   2-deoxyadenosine + H2O + H+ → Deoxyinosine + Ammonium  (cytosol)
   Genes: SA10_RS11880 or WP_000565565.1

54. 5-Nucleotidase (AMP), EC 3.1.3.5
   AMP + H2O → Adenosine + phosphate  (cytosol)
   Genes: SA10_RS10395 or SA10_RS25525 or SA10_RS23520

55. Adenosine Kinase, EC 2.7.1.20, 2.7.1.74
   Adenosine + ATP → ADP + AMP + H+  (cytosol)
   Genes: WP_001270913.1 or SA10_RS11625

56. 5-Nucleotidase (dGMP), EC 3.1.3.5, 3.1.3.89
   dGMP + H2O → Deoxyguanosine + phosphate  (cytosol)
   Genes: SA10_RS10395 or SA10_RS25525 or SA10_RS23520

57. 3, 5-Cyclic-Nucleotide Phosphodiesterase, EC 3.1.4.17, 3.1.4.35
   3,5-cyclic GMP(1-) + H2O → GMP + H+  (cytosol)
   Genes: SA10_RS09510

58. Guanylate Kinase (GMP:ATP), EC 2.7.4.8
   ATP + GMP ⇌ ADP + GDP  (cytosol)
   Genes: (SA10_RS13635 or WP_000046966.1) or (SA10_RS13635 or WP_000046966.1)

59. guanylate kinase (GMPdATP), EC 2.7.4.8
   dATP + GMP ⇌ dADP + GDP  (cytosol)
   Genes: SA10_RS13635 or WP_000046966.1

60. adenylate kinase (dATP)
   AMP + dATP ⇌ ADP + dADP  (cytosol)
   Genes: 1265679.3.802_17.peg

61. Nucleoside-Diphosphate Kinase (ATP:dADP), EC 2.7.4.6
   ATP + dADP ⇌ ADP + dATP  (cytosol)
   Genes: SA10_RS19295 or WP_000963846.1

62. ATP:AMP Phosphotransferase Ec:2.7.4.11
   ATP + dAMP(2-) ⇌ ADP + dADP  (cytosol)
   Genes: WP_001220237.1 or SA10_RS10425

63. GMP Reductase, EC 1.7.1.7
   GMP + 2 H+ + NADPH → IMP + NADP+ + Ammonium  (cytosol)
   Genes: 1265679.3.1069.peg

64. Adenylosuccinate Synthase, EC 6.3.4.4
   L-aspartate + GTP + IMP → N6-(1,2-Dicarboxyethyl)-AMP + GDP + 2 H+ + phosphate  (cytosol)
   Genes: 1265679.3.4503.peg

65. IMP Dehydrogenase, EC 1.1.1.205
   H2O + IMP + NAD+ → H+ + NADH + Xanthosine 5-phosphate  (cytosol)
   Genes: 1265679.3.2741_19.peg

66. GMP Synthase, EC 6.3.5.2
   ATP + L-glutamine + H2O + Xanthosine 5-phosphate → AMP + L-glutamate + GMP + 2 H+ + Diphosphate  (cytosol)
   Genes: 1265679.3.2742_17.peg

67. 5-Nucleotidase (GMP), EC 3.1.3.5
   GMP + H2O → Guanosine + phosphate  (cytosol)
   Genes: SA10_RS25525 or SA10_RS10395 or SA10_RS23520

68. Guanosine ribohydrolase, EC 3.2.2.1
   Guanosine + H2O → Guanine + D-ribose  (cytosol)
   Genes: SA10_RS25440

69. guanosine kinase, EC 2.7.1.73
   ATP + Guanosine → ADP + GMP + H+  (cytosol)
   Genes: SA10_RS10410

70. Guanosine Aminohydrolase, EC 3.5.4.15
   Guanosine + H2O + H+ ⇌ Ammonium + xanthosine  (cytosol)
   Genes: SA10_RS21925

71. Xanthosine hydrolase, EC 3.2.2.8
   H2O + xanthosine → D-ribose + Xanthine  (cytosol)
   Genes: SA10_RS25440

72. 5-Nucleotidase (XMP), EC 3.1.3.5
   H2O + Xanthosine 5-phosphate → phosphate + xanthosine  (cytosol)
   Genes: SA10_RS25525 or SA10_RS10395 or SA10_RS23520

73. Ribonucleoside-Diphosphate Reductase (ADP), EC 1.17.4.1
   ADP + Reduced thioredoxin → dADP + H2O + Oxidized thioredoxin  (cytosol)
   Genes: SA10_RS15690 or (SA10_RS06930 and SA10_RS06925 and SA10_RS06935) or SA10_RS15695

74. Ribonucleoside-Diphosphate Reductase (GDP), EC 1.17.4.1
   GDP + Reduced thioredoxin → dGDP + H2O + Oxidized thioredoxin  (cytosol)
   Genes: SA10_RS15690 or (SA10_RS06925 and SA10_RS06935 and SA10_RS06930) or SA10_RS15695

75. Ribonucleoside-Diphosphate Reductase (UDP), EC 1.17.4.1
   Reduced thioredoxin + UDP → dUDP + H2O + Oxidized thioredoxin  (cytosol)
   Genes: SA10_RS15690 or (SA10_RS06925 and SA10_RS06935 and SA10_RS06930) or SA10_RS15695

76. ribonucleoside-triphosphate reductase (ATP), EC 1.17.4.2
   ATP + Reduced thioredoxin → dATP + H2O + Oxidized thioredoxin  (cytosol)
   Genes: SA10_RS26660

77. ribonucleoside-triphosphate reductase (GTP), EC 1.17.4.2
   GTP + Reduced thioredoxin → dGTP + H2O + Oxidized thioredoxin  (cytosol)
   Genes: SA10_RS26660

78. Sulfate Adenylyltransferase, EC 2.7.7.4
   ATP + H+ + sulfate → 5-adenylyl sulfate(2-) + Diphosphate  (cytosol)
   Genes: 1265679.3.308_9.peg or 1265679.3.309_10.peg

79. Adenylyl-Sulfate Kinase, EC 2.7.1.25
   5-adenylyl sulfate(2-) + ATP → ADP + H+ + Phosphoadenosine phosphosulfate  (cytosol)
   Genes: 1265679.3.307.peg

80. Thymidine Kinase (ATP:Thymidine), EC 2.7.1.145, 2.7.1.21
   ATP + Thymidine → ADP + dTMP + H+  (cytosol)
   Genes: (SA10_RS17150 or WP_000068097.1) or WP_001173663.1

81. UMP Kinase, EC 2.7.4.14, 2.7.4.22, 2.7.4.4
   ATP + UMP ⇌ ADP + UDP  (cytosol)
   Genes: (SA10_RS10425 or WP_001220237.1) or (WP_000046966.1 or SA10_RS13635)

82. ITPcytidine 5-phosphotransferase, EC 2.7.4.14
   Cytidine + ITP(3-) → CMP + H+ + IDP(3-)  (cytosol)
   Genes: (SA10_RS19730 or WP_000125007.1) or (WP_000806795.1 or SA10_RS08500)

83. Nucleoside-Diphosphate Kinase (ATP:IDP), EC 2.7.4.6
   ATP + IDP(3-) ⇌ ADP + ITP(3-)  (cytosol)
   Genes: SA10_RS19295 or WP_000963846.1